4-sulfocatechol degradation in an organism or community that the file does not name
Subsystem of Faecimonas_intestinavium_corn_gapFilled_adapted (ParkinsonLab/Chicken_microbiome), a genome-scale metabolic model of an organism or community that the file does not name. It holds 3 reactions and 1 gene.

reaction | equation | compartment | EC | gene rule | PMID
3-oxoadipate:NAD+ oxidoreductase | H+ + NADH + Maleylacetate → NAD + 3-Oxoadipate | cytosol | 1.3.1.32 | k141_595_5777_7201 | -
3-oxoadipate:NADP+ oxidoreductase | H+ + NADPH + Maleylacetate → NADP + 3-Oxoadipate | cytosol | 1.3.1.32 | k141_595_5777_7201 | -
maleylacetate reductase | H+ + NADH + 5-Methylmaleylacetate → NAD + 2-Methyl-3-oxoadipate | cytosol | 1.3.1.32 | k141_595_5777_7201 | -